One subsystem of AGORA2 Campylobacter coli 151 9, a genome-scale metabolic model of Campylobacter coli 151 9, version 2.01: 9 reactions and 12 genes.

1. D-Glutamate hydro-lyase (cyclizing)
   D-Glutamate ⇌ 5-Oxo-D-proline + H2O  (cytosol)
   Genes: CCO8_RS07120

2. glutamate racemase, EC 5.1.1.3
   D-Glutamate ⇌ L-glutamate  (cytosol)
   Genes: 887285.3.833.peg

3. ATP:L-glutamate 1-phosphotransferase
   ATP + L-glutamate + H+ ⇌ ADP + L-Glutamyl 1-phosphate  (cytosol)
   Genes: CCO8_RS07515 or WP_002779153.1

4. Glutamine Synthetase, EC 6.3.1.2
   ATP + L-glutamate + Ammonium → ADP + L-glutamine + H+ + phosphate  (cytosol)
   Genes: 887285.3.647_18.peg

5. L-Glutamate:NADP+ oxidoreductase (transaminating), EC 1.4.1.13
   2 L-glutamate + NADP+ ⇌ 2-Oxoglutarate + L-glutamine + H+ + NADPH  (cytosol)
   Genes: CCO8_RS07425 and CCO8_RS07420

6. glutamate synthase (NADH2), EC 1.4.1.13
   2-Oxoglutarate + L-glutamine + H+ + NADH → 2 L-glutamate + NAD+  (cytosol)
   Genes: 887285.3.242_1.peg or 887285.3.243_2.peg

7. Glutamate Decarboxylase, EC 4.1.1.15
   L-glutamate + H+ → 4-Aminobutanoate + CO2  (cytosol)
   Genes: speA [WP_002776646.1] or CCO8_RS03680

8. 1-pyrroline-5-carboxylate dehydrogenase, EC 1.5.1.12
   1-Pyrroline-5-carboxylate + 2 H2O + NAD+ → L-glutamate + H+ + NADH  (cytosol)
   Genes: CCO8_RS01035

9. 1-pyrroline-5-carboxylate dehydrogenase, EC 1.5.1.12
   L-Glutamate 5-semialdehyde + H2O + NAD+ → L-glutamate + 2 H+ + NADH  (cytosol)
   Genes: CCO8_RS01035

Genes: CCO8_RS07515, WP_002779153.1, 887285.3.647_18.peg, speA, CCO8_RS03680, CCO8_RS07120, CCO8_RS07425, CCO8_RS07420, 887285.3.833.peg, 887285.3.242_1.peg, 887285.3.243_2.peg, CCO8_RS01035

Subsystem: Glutamate metabolism